exchange in an organism or community that the file does not name
Subsystem of Model Exported from COBRA Toolbox (emilpaulitz/PCM), a genome-scale metabolic model of an organism or community that the file does not name. It holds 21 reactions.

1. C00026[c]_EX (Exch_C00026[c])
   <=> alpha-Ketoglutarate, 2-Oxoglutarate [cytosol] + 5 constraint for import of oxaloacetate wrt carbon balance [chloroplast]

2. C00022[c]_EX (Exch_C00022[c])
   Pyruvate [cytosol] + 3 constraint for import of oxaloacetate wrt carbon balance [chloroplast] =>

Boundary reactions, cytosol, leaves the system: Adenosine 5-triphosphate; Adenosine 5-diphosphate; Glucose; Oxaloacetate; Phosphoenolpyruvate; Dihydroxyacetone phosphate; Glyceraldehyde 3-phosphate; Malate; 3-Phosphoglycerate; D-Ribulose 5-phosphate; Maltose; D-Xylulose 5-phosphate; D-Erythrose 4-phosphate; gamma-L-Glutamyl-L-cysteine.

Boundary reactions, cytosol, both ways: 5,6,7,8-Tetrahydrofolate; Glycolate; D-glycerate; Ammonia; Orthophosphate.